Lipid Metabolism in an organism or community that the file does not name
Subsystem of SRR9275565.asm1 (Gibbons-Lab/2021_microbiome_course_data), a genome-scale metabolic model of an organism or community that the file does not name. It holds 8 reactions and 5 genes.
The model file names no subsystems; reactions are grouped by the subsystem or pathway that their identifiers have in BiGG, VMH, KEGG or MetaCyc, so a group may be only a fragment of its pathway.

1. Alkaline phosphatase (ALKP_1)
   Dihydroxyacetone phosphate + H2O → Dihydroxyacetone + Phosphate  (cytosol)
   Genes: k141_350_60

2. Glycerate kinase (GLYCK_1)
   ATP + (R)-Glycerate → 3-Phospho-D-glycerate + ADP + H+  (cytosol)
   Genes: k141_628_136

3. Glycerophosphodiester phosphodiesterase (Glycerophosphocholine) (GPDDA1_1)
   Sn-Glycero-3-phosphocholine + H2O → Choline + Glycerol 3-phosphate + H+  (extracellular space)
   Genes: k141_1085_63

4. Glycerophosphodiester phosphodiesterase (Glycerophosphoethanolamine) (GPDDA2_1)
   Glycerophosphoglycerol + H2O → Glycerol 3-phosphate + Glycerol + H+  (extracellular space)
   Genes: k141_1085_63

5. Glycerophosphodiester phosphodiesterase (Glycerophosphoserine) (GPDDA3_1)
   Glycerophosphoserine + H2O → Glycerol 3-phosphate + H+ + L-Serine  (extracellular space)
   Genes: k141_1085_63

6. Glycerophosphodiester phosphodiesterase (Glycerophosphoglycerol) (GPDDA4_1)
   Glycerophosphoglycerol [extracellular space] + H2O [cytosol] → Glycerol 3-phosphate [cytosol] + Glycerol [cytosol] + H+ [cytosol]
   Genes: k141_1085_63

7. Glycerol kinase (reversible) (GLYK1)
   ATP + Glycerol → ADP + Glycerol 3-phosphate + H+  (cytosol)
   Genes: k141_350_116

8. NAD diphosphatase, peroxisomal (NADDPp_1)
   H2O + Nicotinamide adenine dinucleotide ⇌ AMP + NMN + 2 H+  (cytosol)
   Genes: k141_668_122